M_xanthus_model_V5_3 (BondonMickael/M_xanthus-E_coli-Predation): Lipid Metabolism
Organism: an organism or community that the file does not name
5 reactions and 2 genes.
The model file names no subsystems; reactions are grouped by the subsystem or pathway that their identifiers have in BiGG, VMH, KEGG or MetaCyc, so a group may be only a fragment of its pathway.

reaction | equation | compartment | EC | gene rule | PMID
rxn05440_c: 7-methyl-trans-oct-2-enoyl-ACP:NAD+ oxidoreductase (A-specific) | 7-methyl-trans-oct-2-enoyl-ACP + H+ + NADH => 7-methyl-octanoyl-ACP + NAD | cytosol | 1.3.1.0 | MXAN_6034 | -
rxn05444_c: 15-methyl-trans-hexa-dec-2-enoyl-ACP:NAD+ oxidoreductase (A-specific) | 15-methyl-trans-hexa-dec-2-enoyl-ACP + H+ + NADH => 15-methyl-hexa-decanoyl-ACP + NAD | cytosol | 1.3.1.0 | MXAN_6034 | -
rxn05414_c: 6-methyl-3-oxo-heptanoyl-ACP:NADP+ oxidoreductase | 6-methyl-3-oxo-heptanoyl-ACP + H+ + NADPH <=> 6-methyl-3-hydroxy-heptanoyl-ACP + NADP | cytosol | 1.1.1.0 | MXAN_4770 | -
rxn05464_c: trans-Octodec-2-enoyl-ACP:NAD+ oxidoreductase (A-specific) | NADH + trans-Octodec-2-enoyl-ACP => NAD + Octodecanoyl-ACP | cytosol | 1.3.1.0 | MXAN_6034 | -
rxn05426_c: 12-methyl-3-oxo-tridecanoyl-ACP:NADP+ oxidoreductase | 12-methyl-3-oxo-tridecanoyl-ACP + H+ + NADPH <=> 12-methyl-3-hydroxy-tridecanoyl-ACP + NADP | cytosol | 1.1.1.0 | MXAN_4770 | -